Cardiolipin Biosynthesis CL(14:0/18:2(9Z,12Z)/18:4(6Z,9Z,12Z,15Z)/16:1(9Z)) (SMP0201173, PW202866)

Organism: Homo sapiens
Category: Metabolite Pathway / Metabolic

Summary
Cardiolipin (CL) is an important component of the inner mitochondrial membrane where it constitutes about 20% of the total lipid composition. It is essential for the optimal function of numerous enzymes that are involved in mitochondrial energy metabolism (Wikipedia). Cardiolipin biosynthesis occurs mainly in the mitochondria, but there also exists an alternative synthesis route for CDP-diacylglycerol that takes place in the endoplasmic reticulum. This second route may supplement this pathway. All membrane-localized enzymes are coloured dark green in the image. First, dihydroxyacetone phosphate (or glycerone phosphate) from glycolysis is used by the cytosolic enzyme glycerol-3-phosphate dehydrogenase [NAD(+)] to synthesize sn-glycerol 3-phosphate. Second, the mitochondrial outer membrane enzyme glycerol-3-phosphate acyltransferase esterifies an acyl-group to the sn-1 position of sn-glycerol 3-phosphate to form 1-acyl-sn-glycerol 3-phosphate (lysophosphatidic acid or LPA). Third, the enzyme 1-acyl-sn-glycerol-3-phosphate acyltransferase converts LPA into phosphatidic acid (PA or 1,2-diacyl-sn-glycerol 3-phosphate) by esterifying an acyl-group to the sn-2 position of the glycerol backbone. PA is then transferred to the inner mitochondrial membrane to continue cardiolipin synthesis. Fourth, magnesium-dependent phosphatidate cytidylyltransferase catalyzes the conversion of PA into CDP-diacylglycerol. Fifth, CDP-diacylglycerol--glycerol-3-phosphate 3-phosphatidyltransferase synthesizes phosphatidylglycerophosphate (PGP). Sixth, phosphatidylglycerophosphatase and protein-tyrosine phosphatase dephosphorylates PGP to form phosphatidylglycerol (PG). Last, cardiolipin synthase catalyzes the synthesis of cardiolipin by transferring a phosphatidyl group from a second CDP-diacylglycerol to PG. It requires a divalent metal cation cofactor.

Proteins
Glycerol-3-phosphate dehydrogenase [NAD(+)], cytoplasmic (GPD1, P21695); 1-Acyl-sn-glycerol-3-phosphate acyltransferase epsilon (AGPAT5, Q9NUQ2); Phosphatidate cytidylyltransferase 2 (CDS2, O95674); CDP-diacylglycerol--glycerol-3-phosphate 3-phosphatidyltransferase, mitochondrial (PGS1, Q32NB8); Phosphatidylglycerophosphatase and protein-tyrosine phosphatase 1 (PTPMT1, Q8WUK0); Cardiolipin synthase (CRLS1, Q9UJA2); Glycerol-3-phosphate acyltransferase

Genes in the diagram
GPAM

Metabolites
CDP-DG(14:0/18:2(9Z,12Z)); Coenzyme A; Cytidine monophosphate; Cytidine triphosphate; Dihydroxyacetone phosphate; Glycerol 3-phosphate; Hydrogen Ion; Linoleoyl-CoA; LysoPA(14:0/0:0); NAD; NADH; PA(14:0/18:2(9Z,12Z)); PG(16:0/16:0); PGP(14:0/18:2(9Z,12Z)); Phosphate; Pyrophosphate; Tetradecanoyl-CoA ; Water

Reactions among these elements
1. Dihydroxyacetone phosphate + NADH => Glycerol 3-phosphate + NAD; catalyst: Glycerol-3-phosphate dehydrogenase [NAD(+)], cytoplasmic (GPD1)
2. CDP-DG(14:0/18:2(9Z,12Z)) + Glycerol 3-phosphate => PGP(14:0/18:2(9Z,12Z)) + Cytidine monophosphate; catalyst: CDP-diacylglycerol--glycerol-3-phosphate 3-phosphatidyltransferase, mitochondrial
3. Tetradecanoyl-CoA  + Glycerol 3-phosphate => Coenzyme A + LysoPA(14:0/0:0); catalyst: Glycerol-3-phosphate acyltransferase (GPAM), glycerol-3-phosphate acyltransferase
4. LysoPA(14:0/0:0) + Linoleoyl-CoA => Coenzyme A + PA(14:0/18:2(9Z,12Z)); catalyst: 1-Acyl-sn-glycerol-3-phosphate acyltransferase epsilon

References
PMID 16678169, PMID 21173190, PMID 22409430, PMID 16460752, PMID 24549054, PMID 7772607, PMID 14702039, PMID 17974005